Glycerolipid metabolism in an organism or community that the file does not name
Subsystem of 1496.2355.PATRIC.KEGGprot.bhi (csbl/cdifficile_diet_interactions), a genome-scale metabolic model of an organism or community that the file does not name. It holds 7 reactions and 13 genes.
The model file names no subsystems; reactions are grouped by the subsystem or pathway that their identifiers have in BiGG, VMH, KEGG or MetaCyc, so a group may be only a fragment of its pathway.
The model names genes by KEGG entries, such as pob:LPB03_09055. These are probably homologs, not this organism's own genes.

- Glyceride + H2O <=> Carboxylic acid + H+ + Glycerol in the cytosol. Monoacylglycerol Acylhydrolase (EC 3.1.1.23, 3.1.1.79), encoded by pob:LPB03_09055.
- ATP + Glycerol <=> ADP + H+ + Glycerol-3-phosphate in the cytosol. ATP:glycerol 3-phosphotransferase (EC 2.7.1.30), encoded by cdc:CD196_1250 or cdf:CD630_07410.
- Triglyceride + CoA <=> Acyl-CoA + 1,2-Diacyl-sn-glycerol in the cytosol. Acyl-Coa:1,2-Diacyl-Sn-Glycerol O-Acyltransferase (EC 2.3.1.20), encoded by sals:SLNWT_5536.
- 1,2-Diacyl-sn-glycerol + ATP <=> ADP + H+ + 1,2-diacyl-sn-glycerol 3-phosphate in the cytosol. ATP:1,2-diacylglycerol 3-phosphotransferase (EC 2.7.1.107), encoded by cdf:CD630_24390 or pdc:CDIF630_02283 or apr:Apre_0330.
- UDP-glucose + 1,2-Diacyl-sn-glycerol <=> Glcbeta1->3acyl2Gro + UDP in the cytosol. UDPglucose:1,2-diacylglycerol 3-D-glucosyltransferase (EC 2.4.1.157, 2.4.1.336), encoded by tur:AT726_09390 or tnr:Thena_0183 or cdf:CD630_13440 or mpz:Marpi_0366 or cdf:CD630_00190.
- Glcbeta1->3acyl2Gro + UDP-glucose <=> Diglucosyl-diacylglycerol + UDP in the cytosol. Diglucosyl diacylglycerol synthase (EC 2.4.1.-, 2.4.1.315), encoded by tur:AT726_09390 or cdf:CD630_13440 or cdf:CD630_00190.
- H2O + NAD + D-Glyceraldehyde => NADH + 2 H+ + Glycerate in the cytosol. D-Glyceraldehyde:Nad+ Oxidoreductase (EC 1.2.1.3), encoded by cdf:CD630_22060.